Pathway: Nucleotide excision repair - Escherichia coli O127:H6 E2348/69 (EPEC)
KEGG pathway ecg03420
Organism: Escherichia coli O127:H6 E2348/69 (EPEC) (Prokaryotes > Bacteria > Enterobacteria > Escherichia)
The steps and any description are KEGG's general ones. This genome's genes are matched to them by orthology.
Class: Genetic Information Processing > Replication and repair

## Genes
mfd (E2348C_1206): transcription-repair coupling factor [K03723; EC 5.6.2.4]
uvrA (E2348C_4382): ATPase and DNA damage recognition protein of nucleotide excision repair excinuclease UvrABC [K03701]
uvrB (E2348C_0731): excinulease of nucleotide excision repair, DNA damage recognition component [K03702]
uvrC (E2348C_2031): excinuclease UvrABC, endonuclease subunit [K03703]
uvrD (E2348C_4113): DNA-dependent ATPase I and helicase II UvrD [K03657; EC 5.6.2.4]
polA (E2348C_4170): fused DNA polymerase I 5'->3' exonuclease/3'->5'polymerase/3'->5' exonuclease [K02335; EC 2.7.7.7]
ligB (E2348C_3911): conserved inner membrane protein [K01972; EC 6.5.1.2]
ligA (E2348C_2597): DNA ligase, NAD(+)-dependent [K01972; EC 6.5.1.2]
